Phosphatidylethanolamine Biosynthesis PE(22:2(13Z,16Z)/20:2(11Z,14Z)) (SMP0150780, PW152449)

Organism: Bos taurus
Category: Metabolite Pathway / Metabolic
Propagated by homology from SMP0015707

Description:
Phosphatidylethanolamines (PE) are a class of phospholipids that incorporate a phosphoric acid headgroup into a diacylglycerol backbone. They are the second most abundant phospholipid in eukaryotic cell membranes, and contrary to phosphatidylcholine, it is concentrated with phosphatidylserine in the cell membrane's inner leaflet. In Homo sapiens, there exist two phosphatidylethanolamine biosynthesis pathways. In the visualization, all enzymes that are dark green in colour are membrane-localized. The first pathway synthesizes phosphatidylethanolamine from ethanolamine via the Kennedy pathway. First, the cytosol-localized enzyme choline/ethanolamine kinase catalyzes the conversion of choline into phosphocholine. Second, choline-phosphate cytidylyltransferase, localized to the endoplasmic reticulum membrane, catalyzes the conversion of phosphocholine to CDP-choline. Last, choline/ethanolaminephosphotransferase catalyzes phosphatidylcholine biosynthesis from CDP-choline. It requires either magnesium or manganese ions as cofactors. Phosphatidylethanolamine is also synthesized from phosphatidylserine at the mitochondrial inner membrane by phosphatidylserine decarboxylase. Phosphatidylserine, itself, is synthesized using a base-exchange reaction with phosphatidylcholine. This reaction is catalyzed by phosphatidylserine synthase which is located in the endoplasmic reticulum membrane.

Proteins:
Ethanolamine-phosphate cytidylyltransferase (PCYT2, Q5EA75)

Metabolites:
Adenosine diphosphate; Adenosine triphosphate; Carbon dioxide; CDP-ethanolamine; Choline; Cytidine monophosphate; Cytidine triphosphate; DG(22:2(13Z,16Z)/20:2(11Z,14Z)/0:0); Ethanolamine; Hydrogen Ion; L-Serine; O-Phosphoethanolamine; PC(22:2(13Z,16Z)/20:2(11Z,14Z)); PE(22:2(13Z,16Z)/20:2(11Z,14Z)); Phosphatidylcholine; PS(22:2(13Z,16Z)/20:2(11Z,14Z)); Pyrophosphate

Reactions among these elements:
1. Ethanolamine + Adenosine triphosphate => O-Phosphoethanolamine + Adenosine diphosphate + Hydrogen Ion; catalysed by Choline/ethanolamine kinase
2. Cytidine triphosphate + O-Phosphoethanolamine => Pyrophosphate + CDP-ethanolamine; catalysed by Ethanolamine-phosphate cytidylyltransferase (PCYT2)
3. CDP-ethanolamine + DG(22:2(13Z,16Z)/20:2(11Z,14Z)/0:0) => Cytidine monophosphate + PE(22:2(13Z,16Z)/20:2(11Z,14Z)); catalysed by Choline/ethanolaminephosphotransferase
4. PC(22:2(13Z,16Z)/20:2(11Z,14Z)) + L-Serine => Choline + PS(22:2(13Z,16Z)/20:2(11Z,14Z)); catalysed by Phosphatidylserine synthase
5. PS(22:2(13Z,16Z)/20:2(11Z,14Z)) => PE(22:2(13Z,16Z)/20:2(11Z,14Z)) + Carbon dioxide; catalysed by Phosphatidylserine decarboxylase

References:
PMID 19393038, PMID 16305752, PMID 6859873